Pathway: Arabinogalactan biosynthesis - Mycobacterium - Glutamicibacter sp. M10
KEGG pathway glm00572
Organism: Glutamicibacter sp. M10 (Prokaryotes > Bacteria > Actinomycetota > Glutamicibacter)
Genes are placed on KEGG's reference pathway by orthology. The organism may not use every step.
Only part of this genome's gene assignments is listed here.
Class: Metabolism > Glycan biosynthesis and metabolism

Just like lipoarabinomannan (map00571), arabinogalactan (AG) is a major heteropolysaccharide found on the mycobacterium cell wall. AG consists of a linear galactan chain of galactofuranosyl (Galf) residues covalently connected to peptidoglycan (PG), with branches of three similar arabinan chains comprising arabinofuranosyl (Araf) residues. The non-reducing ends of arabinans are often covalently attached to the long fatty acids of mycolic acids. Thus, the covalently linked network of PG and mycolylated AG, termed the mycolyl-arabinogalactan-peptidoglycan (mAGP) complex, forms an exceptionally robust cell wall and provides a permeability barrier to antibiotics.

Galactofuranan biosynthesis, decaprenyl phosphate + UDP-GlcNAc (+ dTDP-Rha/UDP-Galf) => GL-5 (module M00888, partly present):
(1) Decaprenol phosphate + UDP-N-acetyl-D-glucosamine => GlcNAc-pyrophosphoryldecaprenol. UDP-N-acetyl-D-glucosamine + Decaprenol phosphate <=> UMP + GlcNAc-pyrophosphoryldecaprenol (R12075, EC 2.7.8.35). Catalysed by UDP-GlcNAc:undecaprenyl-phosphate/decaprenyl-phosphate GlcNAc-1-phosphate transferase: N6V40_13770.
(2) GlcNAc-pyrophosphoryldecaprenol + dTDP-L-rhamnose => Rhamnosyl-N-acetyl-glucosaminyl-decaprenyl diphosphate. Reaction R12077.
(3) Rhamnosyl-N-acetyl-glucosaminyl-decaprenyl diphosphate + UDP-alpha-D-galactofuranose => Glycolipid 3. UDP-alpha-D-galactofuranose + Rhamnosyl-N-acetyl-glucosaminyl-decaprenyl diphosphate <=> UDP + Glycolipid 3 (R12078, EC 2.4.1.287). Catalysed by rhamnopyranosyl-N-acetylglucosaminyl-diphospho-decaprenol beta-1,3/1,4-galactofuranosyltransferase: N6V40_12950.
(4) Glycolipid 3 => Glycolipid 4. UDP-alpha-D-galactofuranose + Glycolipid 3 <=> UDP + Glycolipid 4 (R12079, EC 2.4.1.287). Catalysed by rhamnopyranosyl-N-acetylglucosaminyl-diphospho-decaprenol beta-1,3/1,4-galactofuranosyltransferase: N6V40_12950.
(5) Glycolipid 4 => Glycolipid 5. Reaction R12080.
